Cardiolipin Biosynthesis CL(12:0/13:0/i-17:0/i-22:0) (SMP0616660)

Organism: Rattus norvegicus
Category: Metabolite Pathway / Metabolic
Propagated by homology from SMP0189860

Description:
Cardiolipin (CL) is an important component of the inner mitochondrial membrane where it constitutes about 20% of the total lipid composition. It is essential for the optimal function of numerous enzymes that are involved in mitochondrial energy metabolism (Wikipedia). Cardiolipin biosynthesis occurs mainly in the mitochondria, but there also exists an alternative synthesis route for CDP-diacylglycerol that takes place in the endoplasmic reticulum. This second route may supplement this pathway. All membrane-localized enzymes are coloured dark green in the image. First, dihydroxyacetone phosphate (or glycerone phosphate) from glycolysis is used by the cytosolic enzyme glycerol-3-phosphate dehydrogenase [NAD(+)] to synthesize sn-glycerol 3-phosphate. Second, the mitochondrial outer membrane enzyme glycerol-3-phosphate acyltransferase esterifies an acyl-group to the sn-1 position of sn-glycerol 3-phosphate to form 1-acyl-sn-glycerol 3-phosphate (lysophosphatidic acid or LPA). Third, the enzyme 1-acyl-sn-glycerol-3-phosphate acyltransferase converts LPA into phosphatidic acid (PA or 1,2-diacyl-sn-glycerol 3-phosphate) by esterifying an acyl-group to the sn-2 position of the glycerol backbone. PA is then transferred to the inner mitochondrial membrane to continue cardiolipin synthesis. Fourth, magnesium-dependent phosphatidate cytidylyltransferase catalyzes the conversion of PA into CDP-diacylglycerol. Fifth, CDP-diacylglycerol--glycerol-3-phosphate 3-phosphatidyltransferase synthesizes phosphatidylglycerophosphate (PGP). Sixth, phosphatidylglycerophosphatase and protein-tyrosine phosphatase dephosphorylates PGP to form phosphatidylglycerol (PG). Last, cardiolipin synthase catalyzes the synthesis of cardiolipin by transferring a phosphatidyl group from a second CDP-diacylglycerol to PG. It requires a divalent metal cation cofactor.

References:
PMID 15057822, PMID 22673903, PMID 15489334, PMID 15632090